One subsystem of AGORA 1.03 Bacteroides sp. 1_1_14, a genome-scale metabolic model of Bacteroides sp. 1_1_14: 7 reactions and 2 genes.

1. 7-alpha-hydroxysteroid dehydrogenase
   Cholate + NAD+ <=> 3alpha,12alpha-Dihydroxy-7-oxo-5beta-cholanate + H+ + NADH  (cytosol)
   Genes: 469585.3.peg.1472

2. Glycochenodeoxycholate hydrolysis by bile salt hydrolase (EC 3.5.1.24)
   glycochenodeoxycholate + H2O => chenodeoxycholate + Glycine + H+  (extracellular space)
   Genes: 469585.3.peg.1096

3. 7-alpha hydroxysteroid dehydrogenase, NAD+ dependent, chenodeoxycholate specific
   chenodeoxycholate [extracellular space] + NAD+ [cytosol] <=> 7-Dehydrochenodeoxycholate [extracellular space] + H+ [cytosol] + NADH [cytosol]
   Genes: 469585.3.peg.1472

4. Glycocholate hydrolysis by bile salt hydrolase (EC 3.5.1.24)
   glycocholate + H2O => Cholate + Glycine + H+  (extracellular space)
   Genes: 469585.3.peg.1096

5. 7-alpha hydroxysteroid dehydrogenase, NAD+ dependent, cholate specific
   Cholate [extracellular space] + NAD+ [cytosol] <=> 3alpha,12alpha-Dihydroxy-7-oxo-5beta-cholanate [extracellular space] + H+ [cytosol] + NADH [cytosol]
   Genes: 469585.3.peg.1472

6. Taurochenodeoxycholate hydrolysis by bile salt hydrolase (EC 3.5.1.24, EC 3.5.1.74)
   H2O + taurochenodeoxycholate => chenodeoxycholate + H+ + Taurine  (extracellular space)
   Genes: 469585.3.peg.1096

7. Taurocholate hydrolysis by bile salt hydrolase (EC 3.5.1.24)
   H2O + taurocholate => Cholate + H+ + Taurine  (extracellular space)
   Genes: 469585.3.peg.1096

Subsystem: Bile acid metabolism